One subsystem of ELEG2014-04.16 (LewisLabUCSD/celegans_reconciliation), a genome-scale metabolic model of an organism or community that the file does not name: 5 reactions and 4 genes.

1. Dihydrothymin dehydrogenase (NADP), EC 1.3.1.2
   thymine + NADPH + H+ => 5,6-dihydrothymine + NADP+  (cytosol)
   Genes: dpyd-1

2. Dihydropyrimidinase (dihydrothymine), EC 3.5.2.2
   5,6-dihydrothymine + H2O <=> 3-ureido-isobutyrate + H+  (cytosol)
   Genes: (dhp-2) or (dhp-2)

3. Beta-ureidopropionase (D-3-amino-isobutanoate forming), EC 3.5.1.6
   3-ureido-isobutyrate + H2O + H+ <=> (R)-3-amino-2-methylpropanoate + ammonia + CO2  (cytosol)
   Genes: F13H8.7

4. (R)-3-amino-2-methylpropionate--pyruvate aminotransferase, EC 2.6.1.40
   L-alanine + methylmalonate-semialdehyde => pyruvate + (R)-3-amino-2-methylpropanoate  (mitochondrion)
   Genes: T09B4.8

5. (R)-3-amino-2-methylpropionate--pyruvate aminotransferase, EC 2.6.1.40
   L-alanine + methylmalonate-semialdehyde => pyruvate + (R)-3-amino-2-methylpropanoate  (cytosol)
   Genes: T09B4.8

Genes: dpyd-1, dhp-2, F13H8.7, T09B4.8

Subsystem: thymine degradation